KBase model GCF_001278075.1: Histidine metabolism
Organism: Streptomyces pristinaespiralis
16 reactions and 32 genes.
The model file names no subsystems; reactions are grouped by the subsystem or pathway that their identifiers have in BiGG, VMH, KEGG or MetaCyc, so a group may be only a fragment of its pathway.

1. 5-Amino-2-oxopentanoate:2-oxoglutarate aminotransferase, EC 2.6.1.9
   2-Oxoglutarate + L-histidinol-phosphate <-> L-Glutamate + imidazole acetol-phosphate  (cytosol)
   Genes: SPRI_RS27080 and SPRI_RS18950

2. N-Formyl-L-glutamate amidohydrolase, EC 3.5.1.68
   H2O + N-Formyl-L-glutamate <-> L-Glutamate + Formate  (cytosol)
   Genes: (SPRI_RS23120 and SPRI_RS05780) or SPRI_RS22175

3. 1-(5-phospho-D-ribosyl)-ATP:diphosphate phospho-alpha-D-ribosyl-transferase, EC 2.4.2.17
   ATP + PRPP -> PPi + H+ + Phosphoribosyl-ATP  (cytosol)
   Genes: SPRI_RS30425

4. Phosphoribosyl-ATP pyrophosphohydrolase, EC 3.6.1.31
   H2O + Phosphoribosyl-ATP -> PPi + 2 H+ + Phosphoribosyl-AMP  (cytosol)
   Genes: SPRI_RS30420 and SPRI_RS27140

5. 1-(5-phospho-D-ribosyl)-AMP 1,6-hydrolase, EC 3.5.4.19
   H2O + Phosphoribosyl-AMP <-> phosphoribosylformiminoaicar-phosphate  (cytosol)
   Genes: SPRI_RS30420 and SPRI_RS27140

6. N-(5'-Phospho-D-ribosylformimino)-5-amino-1- (5''-phospho-D-ribosyl)-4-imidazolecarboxamide ketol-isomerase, EC 5.3.1.16
   H+ + phosphoribosylformiminoaicar-phosphate <-> phosphoribulosylformimino-AICAR-phosphate  (cytosol)
   Genes: SPRI_RS27100

7. Imidazole-glycerol-3-phosphate synthase, EC 2.4.2.-, 4.1.3.-, 4.3.2.10
   L-Glutamine + phosphoribulosylformimino-AICAR-phosphate -> L-Glutamate + 2 H+ + D-erythro-imidazol-glycerol-phosphate + AICAR  (cytosol)
   Genes: SPRI_RS27110 and SPRI_RS27095

8. D-erythro-1-(Imidazol-4-yl)glycerol 3-phosphate hydro-lyase, EC 4.2.1.19
   D-erythro-imidazol-glycerol-phosphate -> H2O + imidazole acetol-phosphate  (cytosol)
   Genes: SPRI_RS27085

9. L-Histidinol-phosphate phosphohydrolase, EC 3.1.3.15
   H2O + L-histidinol-phosphate -> Phosphate + L-Histidinol  (cytosol)
   Genes: SPRI_RS13070 or SPRI_RS09240

10. L-Histidinol:NAD+ oxidoreductase, EC 1.1.1.23
   NAD + L-Histidinol <-> NADH + H+ + L-Histidinal  (cytosol)
   Genes: SPRI_RS27075

11. L-Histidinal:NAD+ oxidoreductase, EC 1.1.1.23
   H2O + NAD + L-Histidinal -> NADH + 2 H+ + L-Histidine  (cytosol)
   Genes: SPRI_RS27075

12. L-histidine ammonia-lyase (urocanate-forming), EC 4.3.1.3
   L-Histidine -> NH3 + Urocanate  (cytosol)
   Genes: SPRI_RS06615 and SPRI_RS14430

13. 4,5-Dihydro-4-oxo-5-imidazolepropanoate hydro-lyase, EC 4.2.1.49
   H+ + 4-Imidazolone-5-propanoate <-> H2O + Urocanate  (cytosol)
   Genes: SPRI_RS22170

14. 4-imidazolone-5-propanoate amidohydrolase, EC 3.5.2.7
   H2O + H+ + 4-Imidazolone-5-propanoate -> N-Formimino-L-glutamate  (cytosol)
   Genes: SPRI_RS22185

15. N-Formimino-L-glutamate iminohydrolase, EC 3.5.3.13
   H2O + N-Formimino-L-glutamate <-> NH3 + N-Formyl-L-glutamate  (cytosol)
   Genes: SPRI_RS22180

16. Imidazole acetaldehyde:NAD+ oxidoreductase, EC 1.2.1.3
   H2O + NAD + Imidazole acetaldehyde -> NADH + 2 H+ + 4-Imidazoleacetate  (cytosol)
   Genes: SPRI_RS32165 and SPRI_RS12575 and SPRI_RS14530 and SPRI_RS28990 and SPRI_RS21230 and SPRI_RS25710 and SPRI_RS14535 and SPRI_RS32575 and SPRI_RS17105 and SPRI_RS15240 and SPRI_RS01995 and SPRI_RS25715

Genes: SPRI_RS27080, SPRI_RS18950, SPRI_RS06615, SPRI_RS14430, SPRI_RS22180, SPRI_RS30425, SPRI_RS13070, SPRI_RS09240, SPRI_RS27075, SPRI_RS23120, SPRI_RS05780, SPRI_RS22175, SPRI_RS30420, SPRI_RS27140, SPRI_RS27100, SPRI_RS22185, SPRI_RS27110, SPRI_RS27095, SPRI_RS32165, SPRI_RS12575, SPRI_RS14530, SPRI_RS28990, SPRI_RS21230, SPRI_RS25710, SPRI_RS14535, SPRI_RS32575, SPRI_RS17105, SPRI_RS15240, SPRI_RS01995, SPRI_RS25715, SPRI_RS22170, SPRI_RS27085